Pathway: Metabolic pathways - Neobacillus mesonae (part 8 of 9)
KEGG pathway nmk01100
Organism: Neobacillus mesonae (Prokaryotes > Bacteria > Bacilli > Neobacillus)
The steps and any description are KEGG's general ones. This genome's genes are matched to them by orthology.

## Further reactions
Formate <=> CO2. Formate + NAD+ <=> H+ + CO2 + NADH (R00519, EC 1.17.1.9). Catalysed by formate dehydrogenase major subunit: CHR53_15870; formate dehydrogenase iron-sulfur subunit: CHR53_27380; formate dehydrogenase subunit gamma: CHR53_27375.
L-Citrulline <=> L-Arginine. L-Arginine + H2O <=> L-Citrulline + Ammonia (R00552, EC 3.5.3.6). Catalysed by arginine deiminase: CHR53_13705.
N(omega)-Hydroxyarginine <=> Nitric oxide. 2 N(omega)-Hydroxyarginine + Reduced flavodoxin + 2 Oxygen <=> 2 L-Citrulline + 2 Nitric oxide + Oxidized flavodoxin + 2 H2O (R11713, EC 1.14.14.47). Catalysed by nitric-oxide synthase, bacterial: CHR53_26620.
4-Guanidinobutanamide <=> 4-Guanidinobutanoate. 4-Guanidinobutanamide + H2O <=> 4-Guanidinobutanoate + Ammonia (R03180, EC 3.5.1.4). Catalysed by amidase: CHR53_05895, CHR53_06030, CHR53_12000, CHR53_16240.
D-Arginine <=> 5-Guanidino-2-oxopentanoate. D-Arginine + 2-Oxo acid <=> 5-Guanidino-2-oxopentanoate + D-Amino acid (R02924, EC 2.6.1.21). Catalysed by D-alanine transaminase: dat.
L-Arginine <=> N(omega)-Hydroxyarginine. 2 L-Arginine + 2 Reduced flavodoxin + 2 Oxygen <=> 2 N(omega)-Hydroxyarginine + 2 Oxidized flavodoxin + 2 H2O (R11712, EC 1.14.14.47). Catalysed by nitric-oxide synthase, bacterial: CHR53_26620.
L-Citrulline <=> L-Arginine. 2 L-Arginine + 3 Reduced flavodoxin + 4 Oxygen <=> 2 L-Citrulline + 2 Nitric oxide + 3 Oxidized flavodoxin + 4 H2O (R11711, EC 1.14.14.47). Catalysed by nitric-oxide synthase, bacterial: CHR53_26620.
Indole <=> L-Tryptophan. L-Serine + Indole <=> L-Tryptophan + H2O (R00674, EC 4.2.1.20). Catalysed by tryptophan synthase alpha chain: CHR53_18015; tryptophan synthase beta chain: trpB.
Pyridoxamine phosphate <=> Pyridoxamine. ATP + Pyridoxamine <=> ADP + Pyridoxamine phosphate (R02493, EC 2.7.1.35). Catalysed by pyridoxine kinase: CHR53_02780, thiD.
D-Gluconic acid <=> 6-Phospho-D-gluconate. ATP + D-Gluconic acid <=> ADP + 6-Phospho-D-gluconate (R01737, EC 2.7.1.12). Catalysed by gluconokinase: CHR53_07485.
2-Dehydro-3-deoxy-D-gluconate <=> (4S)-4,6-Dihydroxy-2,5-dioxohexanoate. 2-Dehydro-3-deoxy-D-gluconate + NAD+ <=> (4S)-4,6-Dihydroxy-2,5-dioxohexanoate + NADH + H+ (R01542, EC 1.1.1.127). Catalysed by 2-dehydro-3-deoxy-D-gluconate 5-dehydrogenase: CHR53_13920, CHR53_13965.
O-Phospho-L-serine <=> L-Cysteine. O-Phospho-L-serine + Hydrogen sulfide <=> L-Cysteine + Orthophosphate (R07274, EC 2.5.1.47). Catalysed by cysteine synthase: cysK.
Thiamine <=> 5-(2-Hydroxyethyl)-4-methylthiazole + 4-Amino-5-hydroxymethyl-2-methylpyrimidine. Thiamine + H2O <=> 4-Amino-5-hydroxymethyl-2-methylpyrimidine + 5-(2-Hydroxyethyl)-4-methylthiazole + H+ (R02133, EC 3.5.99.2). Catalysed by thiaminase (transcriptional activator TenA): tenA (CHR53_11470).
N-Formyl-4-amino-5-aminomethyl-2-methylpyrimidine <=> 4-Amino-5-aminomethyl-2-methylpyrimidine. N-Formyl-4-amino-5-aminomethyl-2-methylpyrimidine + H2O <=> 4-Amino-5-aminomethyl-2-methylpyrimidine + Formate (R11313, EC 3.5.1.-). Catalysed by formylaminopyrimidine deformylase: CHR53_11465.
4-Amino-5-aminomethyl-2-methylpyrimidine <=> 4-Amino-5-hydroxymethyl-2-methylpyrimidine. 4-Amino-5-aminomethyl-2-methylpyrimidine + H2O <=> 4-Amino-5-hydroxymethyl-2-methylpyrimidine + Ammonia (R09993, EC 3.5.99.2). Catalysed by thiaminase (transcriptional activator TenA): tenA.
Thymine <=> Thymidine. Thymidine + Orthophosphate <=> Thymine + 2-Deoxy-D-ribose 1-phosphate (R01570, EC 2.4.2.2). Catalysed by pyrimidine-nucleoside phosphorylase: deoA.
Thymidine <=> dTMP. ATP + Thymidine <=> ADP + dTMP (R01567, EC 2.7.1.21). Catalysed by thymidine kinase: CHR53_27145.
dTTP <=> dTMP. dTTP + H2O <=> dTMP + Diphosphate (R11323, EC 3.6.1.-). Catalysed by nucleoside triphosphate pyrophosphatase: CHR53_20750.
Thymidine <=> dTMP. dTMP + H2O <=> Thymidine + Orthophosphate (R01569, EC 3.1.3.5). Catalysed by 5'-nucleotidase: CHR53_13480, CHR53_22710; 2',3'-cyclic-nucleotide 2'-phosphodiesterase / 3'-nucleotidase / 5'-nucleotidase: CHR53_23625, CHR53_24000.
7,8-Diaminononanoate <=> 8-Amino-7-(carboxyamino)nonanoate. 7,8-Diaminononanoate + CO2 <=> 8-Amino-7-(carboxyamino)nonanoate (R12933, EC 6.3.3.3). Catalysed by dethiobiotin synthetase: bioD.
3-Hydroxypimeloyl-CoA <=> 3-Oxopimeloyl-CoA. 3-Hydroxypimeloyl-CoA + NAD+ <=> 3-Oxopimeloyl-CoA + NADH + H+ (R05305, EC 1.1.1.35). Catalysed by 3-hydroxyacyl-CoA dehydrogenase: CHR53_22815.
3-Oxopimeloyl-CoA <=> Glutaryl-CoA. 3-Oxopimeloyl-CoA + CoA <=> Glutaryl-CoA + Acetyl-CoA (R05586, EC 2.3.1.16). Catalysed by acetyl-CoA acyltransferase: CHR53_05830, CHR53_22810.
Biotin <=> Biotinyl-5'-AMP. ATP + Biotin <=> Diphosphate + Biotinyl-5'-AMP (R01074, EC 6.3.4.15). Catalysed by BirA family transcriptional regulator, biotin operon repressor / biotin---[acetyl-CoA-carboxylase] ligase: CHR53_18725.
Biotinyl-5'-AMP <=> Holo-[carboxylase]. Biotinyl-5'-AMP + Apo-[carboxylase] <=> AMP + Holo-[carboxylase] (R05145, EC 6.3.4.15). Catalysed by BirA family transcriptional regulator, biotin operon repressor / biotin---[acetyl-CoA-carboxylase] ligase: CHR53_18725.
Allantoate <=> (S)-Ureidoglycine. Allantoate + H2O <=> (S)-Ureidoglycine + Ammonia + CO2 (R02423, EC 3.5.3.9). Catalysed by allantoate deiminase: CHR53_03860.
Urea <=> Urea-1-carboxylate. ATP + Urea + HCO3- <=> ADP + Orthophosphate + Urea-1-carboxylate (R00774, EC 6.3.4.6). Catalysed by urea/guanidine carboxylase: CHR53_17205.
Urea <=> HCO3-. Urea + 2 H2O <=> HCO3- + 2 Ammonia (R13420, EC 3.5.1.5). Catalysed by urease subunit alpha: ureC (CHR53_17490), ureC (CHR53_24950); urease subunit beta: CHR53_17495, CHR53_24955; urease subunit gamma: CHR53_17500, CHR53_24960.
HCO3- <=> CO2. HCO3- + H+ <=> CO2 + H2O (R10092, EC 4.2.1.1). Catalysed by carbonic anhydrase: CHR53_21760.
Starch <=> Dextrin. Starch <=> Dextrin + Maltose (R02112, EC 3.2.1.133). Catalysed by cyclomaltodextrinase / maltogenic alpha-amylase / neopullulanase: CHR53_05605.
Cyclomaltodextrin <=> Maltodextrin. Cyclomaltodextrin + H2O <=> Maltodextrin (R03122, EC 3.2.1.54). Catalysed by cyclomaltodextrinase / maltogenic alpha-amylase / neopullulanase: CHR53_05605.
Maltodextrin <=> Maltose. Maltodextrin + H2O <=> Maltose (R11262, EC 3.2.1.133). Catalysed by cyclomaltodextrinase / maltogenic alpha-amylase / neopullulanase: CHR53_05605.
Maltose <=> D-Glucose. Maltose + H2O <=> 2 D-Glucose (R00028, EC 3.2.1.20). Catalysed by alpha-glucosidase: CHR53_05630.
S-Adenosyl-L-homocysteine <=> S-Inosyl-L-homocysteine. S-Adenosyl-L-homocysteine + H2O <=> S-Inosyl-L-homocysteine + Ammonia (R00193, EC 3.5.4.28). Catalysed by 5-methylthioadenosine/S-adenosylhomocysteine deaminase: CHR53_13015, CHR53_13680.
4a-Hydroxytetrahydrobiopterin <=> Dihydrobiopterin. 4a-Hydroxytetrahydrobiopterin <=> Dihydrobiopterin + H2O (R04734, EC 4.2.1.96). Catalysed by 4a-hydroxytetrahydrobiopterin dehydratase: CHR53_21075.
Tetrahydrobiopterin <=> 7,8-Dihydrobiopterin. Tetrahydrobiopterin + NADP+ <=> 7,8-Dihydrobiopterin + NADPH + H+ (R11765, EC 1.5.1.3). Catalysed by dihydrofolate reductase: CHR53_18340.
(S)-3-Sulfolactate <=> 3-Sulfopyruvate. (S)-3-Sulfolactate + NAD+ <=> 3-Sulfopyruvate + NADH + H+ (R05693, EC 1.1.1.310). Catalysed by (S)-sulfolactate dehydrogenase: CHR53_24465.
(2R)-3-Sulfolactate <=> Pyruvate. (2R)-3-Sulfolactate <=> Pyruvate + HSO3- (R07633, EC 4.4.1.24). Catalysed by (2R)-sulfolactate sulfo-lyase subunit alpha: CHR53_24460; (2R)-sulfolactate sulfo-lyase subunit beta: CHR53_24455.
Reduced FMN <=> FMN. Reduced FMN + NADP+ <=> FMN + NADPH + H+ (R05706, EC 1.5.1.38). Catalysed by FMN reductase (NADPH): CHR53_06935.
Reduced FMN <=> Prenylated FMNH2. Dimethylallyl phosphate + Reduced FMN <=> Prenylated FMNH2 + Orthophosphate (R11225, EC 2.5.1.129). Catalysed by flavin prenyltransferase: CHR53_12955.
L-Ribulose 5-phosphate <=> L-Ribulose. ATP + L-Ribulose <=> ADP + L-Ribulose 5-phosphate (R02439, EC 2.7.1.16). Catalysed by L-ribulokinase: CHR53_22220.
Methylamine <=> Formaldehyde. Methylamine + H2O + 2 Amicyanin <=> Formaldehyde + Ammonia + 2 Reduced amicyanin + 2 H+ (R00606, EC 1.4.9.1). Catalysed by quinohemoprotein amine dehydrogenase: peaA (CHR53_12040).
Formaldehyde <=> Formate. Formaldehyde + NAD+ + H2O <=> Formate + NADH + H+ (R00604, EC 1.2.1.46). Catalysed by glutathione-independent formaldehyde dehydrogenase: fdhA (CHR53_24255).
S-(Hydroxymethyl)glutathione <=> S-Formylglutathione. S-(Hydroxymethyl)glutathione + NAD+ <=> S-Formylglutathione + NADH + H+ (R06983, EC 1.1.1.284). Catalysed by S-(hydroxymethyl)glutathione dehydrogenase / alcohol dehydrogenase: CHR53_14465.
Methylamine <=> N-Methyl-L-glutamate. Methylamine + L-Glutamate <=> Ammonia + N-Methyl-L-glutamate (R01586, EC 2.1.1.21). Catalysed by methylamine---glutamate N-methyltransferase subunit C: CHR53_24240, CHR53_24245.
(GalNAc)2 (GlcA)1 (S)2 <=> DWA-2. G12336 + H2O <=> DWA-2 + N-Acetylgalactosamine 4-sulfate (R07825, EC 3.2.1.35). Catalysed by hyaluronoglucosaminidase: CHR53_25300, CHR53_25470, CHR53_25475, CHR53_25480, CHR53_27835.
Molybdoenzyme molybdenum cofactor <=> Guanylyl molybdenum cofactor. Molybdoenzyme molybdenum cofactor + GTP <=> Guanylyl molybdenum cofactor + Diphosphate (R11581, EC 2.7.7.77). Catalysed by molybdenum cofactor guanylyltransferase: CHR53_27365.
Molybdoenzyme molybdenum cofactor <=> Cytidylyl molybdenum cofactor. Molybdoenzyme molybdenum cofactor + CTP <=> Cytidylyl molybdenum cofactor + Diphosphate (R11582, EC 2.7.7.76). Catalysed by molybdenum cofactor cytidylyltransferase: CHR53_04010, CHR53_12925.
5-Oxoproline <=> L-Glutamate. ATP + 5-Oxoproline + 2 H2O <=> ADP + Orthophosphate + L-Glutamate (R00251, EC 3.5.2.9). Catalysed by 5-oxoprolinase (ATP-hydrolysing) subunit A: CHR53_17190, CHR53_22400, CHR53_25920.
Propanoate <=> Propanoyl-CoA. ATP + Propanoate + CoA <=> ADP + Orthophosphate + Propanoyl-CoA (R00920, EC 6.2.1.13). Catalysed by acetate---CoA ligase (ADP-forming): CHR53_16050.
Propanoate <=> Propanoyl-CoA. ATP + Propanoate + CoA <=> AMP + Diphosphate + Propanoyl-CoA (R00925, EC 6.2.1.1). Catalysed by acetyl-CoA synthetase: CHR53_21395, CHR53_21450.
Propanoate <=> Propanoyl-CoA. Acetyl-CoA + Propanoate <=> Acetate + Propanoyl-CoA (R00928, EC 2.8.3.1). Catalysed by propionate CoA-transferase: CHR53_26275, CHR53_26285, CHR53_26320.
Propanoate <=> Propanoyl phosphate. ATP + Propanoate <=> ADP + Propanoyl phosphate (R01353, EC 2.7.2.1). Catalysed by acetate kinase: CHR53_21350.
D-Galactosamine 6-phosphate <=> D-Tagatose 6-phosphate. D-Galactosamine 6-phosphate + H2O <=> D-Tagatose 6-phosphate + Ammonia (R08365, EC 3.5.99.-). Catalysed by D-galactosamine 6-phosphate deaminase/isomerase: agaS (CHR53_24035).
D-Tagatose 6-phosphate <=> D-Tagatose 1,6-bisphosphate. D-Tagatose 6-phosphate + ATP <=> D-Tagatose 1,6-bisphosphate + ADP (R03236, EC 2.7.1.11, 2.7.1.144). Catalysed by 6-phosphofructokinase 1: pfkA; tagatose 6-phosphate kinase: lacC (CHR53_24025).
D-Tagatose 1,6-bisphosphate <=> D-Glyceraldehyde 3-phosphate. D-Tagatose 1,6-bisphosphate <=> Glycerone phosphate + D-Glyceraldehyde 3-phosphate (R01069, EC 4.1.2.40). Catalysed by tagatose 1,6-diphosphate aldolase: lacD (CHR53_24020).
D-Tagatose 6-phosphate <=> D-Tagatose 1,6-bisphosphate. CTP + D-Tagatose 6-phosphate <=> CDP + D-Tagatose 1,6-bisphosphate (R03237, EC 2.7.1.11). Catalysed by 6-phosphofructokinase 1: pfkA.
D-Tagatose 6-phosphate <=> D-Tagatose 1,6-bisphosphate. UTP + D-Tagatose 6-phosphate <=> UDP + D-Tagatose 1,6-bisphosphate (R03238, EC 2.7.1.11). Catalysed by 6-phosphofructokinase 1: pfkA.
D-Tagatose 6-phosphate <=> D-Tagatose 1,6-bisphosphate. ITP + D-Tagatose 6-phosphate <=> IDP + D-Tagatose 1,6-bisphosphate (R03239, EC 2.7.1.11). Catalysed by 6-phosphofructokinase 1: pfkA.
myo-Inositol 4-phosphate <=> myo-Inositol. myo-Inositol 4-phosphate + H2O <=> myo-Inositol + Orthophosphate (R01186, EC 3.1.3.25). Catalysed by myo-inositol-1(or 4)-monophosphatase: CHR53_08955.
Glycerone <=> Glycerol. Glycerol + NAD+ <=> Glycerone + NADH + H+ (R01034, EC 1.1.1.6). Catalysed by glycerol dehydrogenase: CHR53_16625.
4-Aminobutyraldehyde <=> 4-Aminobutanoate. 4-Aminobutyraldehyde + NADP+ + H2O <=> 4-Aminobutanoate + NADPH + H+ (R01986, EC 1.2.1.3). Catalysed by aldehyde dehydrogenase (NAD+): CHR53_13120, CHR53_13760, CHR53_16380, CHR53_20300.
4-Aminobutyraldehyde <=> 4-Aminobutanoate. 4-Aminobutyraldehyde + NAD+ + H2O <=> 4-Aminobutanoate + NADH + H+ (R02549, EC 1.2.1.3). Catalysed by aldehyde dehydrogenase (NAD+): CHR53_13120, CHR53_13760, CHR53_16380, CHR53_20300.
Putrescine <=> N-Acetylputrescine. Acetyl-CoA + Putrescine <=> CoA + N-Acetylputrescine (R01154, EC 2.3.1.57). Catalysed by diamine N-acetyltransferase: CHR53_02795, CHR53_12385.
Putrescine <=> 4-Aminobutyraldehyde. Putrescine + 2-Oxoglutarate <=> 4-Aminobutyraldehyde + L-Glutamate (R01155, EC 2.6.1.82). Catalysed by putrescine aminotransferase: CHR53_22130.
Putrescine <=> 4-Aminobutyraldehyde. Putrescine + Pyruvate <=> 4-Aminobutyraldehyde + L-Alanine (R08714, EC 2.6.1.113). Catalysed by putrescine---pyruvate transaminase: CHR53_10090, CHR53_15360, CHR53_16365, CHR53_17160.
Carboxyspermidine <=> Spermidine. Carboxyspermidine <=> Spermidine + CO2 (R09081, EC 4.1.1.96). Catalysed by carboxynorspermidine decarboxylase: nspC.
Agmatine <=> N1-[(S)-3-amino-3-carboxypropyl]agmatine. N1-[(S)-3-amino-3-carboxypropyl]agmatine + NADP+ + H2O <=> Agmatine + L-Aspartate 4-semialdehyde + NADPH + H+ (R13291, EC 1.5.1.55). Catalysed by carboxyaminopropylagmatine dehydrogenase: CHR53_27725.
N1-[(S)-3-amino-3-carboxypropyl]agmatine <=> N1-(3-Aminopropyl)agmatine. N1-[(S)-3-amino-3-carboxypropyl]agmatine <=> N1-(3-Aminopropyl)agmatine + CO2 (R13284, EC 4.1.1.127). Catalysed by carboxyaminopropylagmatine decarboxylase: nspC.
5-Hydroxy-N-formylkynurenine <=> 5-Hydroxykynurenine. 5-Hydroxy-N-formylkynurenine + H2O <=> 5-Hydroxykynurenine + Formate (R04911, EC 3.5.1.9). Catalysed by arylformamidase: kynB.
3,4-Dihydroxymandelaldehyde <=> 3,4-Dihydroxyphenylethyleneglycol. 3,4-Dihydroxyphenylethyleneglycol + NAD+ <=> 3,4-Dihydroxymandelaldehyde + NADH + H+ (R04880, EC 1.1.1.1). Catalysed by S-(hydroxymethyl)glutathione dehydrogenase / alcohol dehydrogenase: CHR53_14465.
Creatinine <=> Creatine. Creatinine + H2O <=> Creatine (R01884, EC 3.5.2.10). Catalysed by creatinine amidohydrolase: CHR53_13060, CHR53_15670.
Creatinine <=> N-Methylhydantoin. Creatinine + H2O <=> N-Methylhydantoin + Ammonia (R02922, EC 3.5.4.21). Catalysed by cytosine/creatinine deaminase: CHR53_13045, CHR53_13050, CHR53_27660.
N-Methylhydantoin <=> N-Carbamoylsarcosine. ATP + N-Methylhydantoin + 2 H2O <=> ADP + Orthophosphate + N-Carbamoylsarcosine (R03187, EC 3.5.2.14). Catalysed by N-methylhydantoinase A: CHR53_00995, CHR53_04655, CHR53_14295, CHR53_15335; N-methylhydantoinase B: CHR53_00990, CHR53_04660, CHR53_14290, CHR53_15330.
L-Glutamate 5-semialdehyde <=> L-Glutamate. L-Glutamate 5-semialdehyde + NAD+ + H2O <=> L-Glutamate + NADH + H+ (R00245, EC 1.2.1.88). Catalysed by 1-pyrroline-5-carboxylate dehydrogenase: pruA.
3'-Phosphoadenylyl sulfate <=> Adenylyl sulfate. 3'-Phosphoadenylyl sulfate + H2O <=> Adenylyl sulfate + Orthophosphate (R00508, EC 3.1.3.7). Catalysed by bifunctional oligoribonuclease and PAP phosphatase NrnA: CHR53_21290.
Parapyruvate <=> Pyruvate. Parapyruvate <=> 2 Pyruvate (R00008, EC 4.1.3.17). Catalysed by 4-hydroxy-4-methyl-2-oxoglutarate aldolase: CHR53_12555.
UDP-L-arabinose <=> UDP-L-arabinofuranose (R09009, EC 5.4.99.9). Catalysed by UDP-galactopyranose mutase: glf.
Lactose <=> alpha-D-Glucose + D-Galactose. Lactose + H2O <=> alpha-D-Glucose + D-Galactose (R01678, EC 3.2.1.23). Catalysed by beta-galactosidase: CHR53_25525; evolved beta-galactosidase subunit alpha: CHR53_03700.
Raffinose <=> Sucrose. Raffinose + H2O <=> D-Galactose + Sucrose (R01103, EC 3.2.1.22). Catalysed by alpha-galactosidase: CHR53_04115.
Raffinose <=> Melibiose. Raffinose + H2O <=> Melibiose + D-Fructose (R02410, EC 3.2.1.26). Catalysed by beta-fructofuranosidase: CHR53_05540.
Melibiose <=> D-Glucose. Melibiose + H2O <=> D-Galactose + D-Glucose (R01101, EC 3.2.1.22). Catalysed by alpha-galactosidase: CHR53_04115.
Stachyose <=> D-Gal alpha 1->6D-Gal alpha 1->6D-Glucose. Stachyose + H2O <=> D-Gal alpha 1->6D-Gal alpha 1->6D-Glucose + D-Fructose (R03635, EC 3.2.1.26). Catalysed by beta-fructofuranosidase: CHR53_05540.
D-Gal alpha 1->6D-Gal alpha 1->6D-Glucose <=> D-Galactose. D-Gal alpha 1->6D-Gal alpha 1->6D-Glucose + H2O <=> D-Galactose + Melibiose (R05549, EC 3.2.1.22). Catalysed by alpha-galactosidase: CHR53_04115.
Raffinose <=> Stachyose. Stachyose + H2O <=> Raffinose + D-Galactose (R03634, EC 3.2.1.22). Catalysed by alpha-galactosidase: CHR53_04115.
sn-Glycerol 3-phosphate <=> Glycerone phosphate. sn-Glycerol 3-phosphate + NAD+ <=> Glycerone phosphate + NADH + H+ (R00842, EC 1.1.1.94). Catalysed by glycerol-3-phosphate dehydrogenase (NAD(P)+): CHR53_14820, CHR53_18900.
sn-Glycerol 3-phosphate <=> Glycerone phosphate. sn-Glycerol 3-phosphate + NADP+ <=> Glycerone phosphate + NADPH + H+ (R00844, EC 1.1.1.94). Catalysed by glycerol-3-phosphate dehydrogenase (NAD(P)+): CHR53_14820, CHR53_18900.
sn-Glycerol 3-phosphate <=> Glycerol. ATP + Glycerol <=> ADP + sn-Glycerol 3-phosphate (R00847, EC 2.7.1.30). Catalysed by glycerol kinase: glpK (CHR53_08740).
sn-Glycerol 3-phosphate <=> Glycerone phosphate. sn-Glycerol 3-phosphate + FAD <=> Glycerone phosphate + FADH2 (R00848, EC 1.1.5.3). Catalysed by glycerol-3-phosphate dehydrogenase: CHR53_08745.
sn-Glycerol 3-phosphate <=> 1-Acyl-sn-glycerol 3-phosphate. Acyl phosphate + sn-Glycerol 3-phosphate <=> 1-Acyl-sn-glycerol 3-phosphate + Orthophosphate (R12241, EC 2.3.1.275). Catalysed by acyl phosphate:glycerol-3-phosphate acyltransferase: plsY (CHR53_02600), CHR53_12830, CHR53_23705.
1,2-Diacyl-sn-glycerol <=> Phosphatidate. ATP + 1,2-Diacyl-sn-glycerol <=> ADP + Phosphatidate (R02240, EC 2.7.1.107). Catalysed by diacylglycerol kinase (ATP): CHR53_02650.
1,2-Diacyl-sn-glycerol <=> 3-D-Glucosyl-1,2-diacylglycerol. UDP-glucose + 1,2-Diacyl-sn-glycerol <=> UDP + 3-D-Glucosyl-1,2-diacylglycerol (R02689, EC 2.4.1.315). Catalysed by processive 1,2-diacylglycerol beta-glucosyltransferase: CHR53_12135, CHR53_12140, CHR53_24305.
3-D-Glucosyl-1,2-diacylglycerol <=> Diglucosyldiacylglycerol. 3-D-Glucosyl-1,2-diacylglycerol + UDP-glucose <=> Diglucosyldiacylglycerol + UDP (R04377, EC 2.4.1.315). Catalysed by processive 1,2-diacylglycerol beta-glucosyltransferase: CHR53_12135, CHR53_12140, CHR53_24305.
Diglucosyldiacylglycerol <=> Glycerophosphoglycoglycerolipid. Phosphatidylglycerol + Diglucosyldiacylglycerol <=> 1,2-Diacyl-sn-glycerol + Glycerophosphoglycoglycerolipid (R05081, EC 2.7.8.20). Catalysed by lipoteichoic acid synthase: CHR53_08505, CHR53_17805.
alpha-Kojibiosyldiacylglycerol <=> Glycerophosphoglycoglycerolipid. Phosphatidylglycerol + alpha-Kojibiosyldiacylglycerol <=> 1,2-Diacyl-sn-glycerol + Glycerophosphoglycoglycerolipid (R10849, EC 2.7.8.20). Catalysed by lipoteichoic acid synthase: CHR53_08505, CHR53_17805.
N-Acetyl-D-glucosamine 6-phosphate <=> D-Glucosamine 6-phosphate. N-Acetyl-D-glucosamine 6-phosphate + H2O <=> D-Glucosamine 6-phosphate + Acetate (R02059, EC 3.5.1.25). Catalysed by N-acetylglucosamine-6-phosphate deacetylase: nagA (CHR53_07435), nagA (CHR53_24030).
N-Acetyl-D-glucosamine 6-phosphate <=> N-Acetyl-D-mannosamine 6-phosphate (R02087, EC 5.1.3.9). Catalysed by N-acylglucosamine-6-phosphate 2-epimerase: CHR53_23975.
N-Acetyl-D-glucosamine 6-phosphate <=> N-Acetylmuramic acid 6-phosphate. (R)-Lactate + N-Acetyl-D-glucosamine 6-phosphate <=> N-Acetylmuramic acid 6-phosphate + H2O (R08555, EC 4.2.1.126). Catalysed by N-acetylmuramic acid 6-phosphate etherase: murQ (CHR53_23935).
Lactosylceramide <=> Globotriaosylceramide. H2O + Globotriaosylceramide <=> D-Galactose + Lactosylceramide (R05961, EC 3.2.1.22). Catalysed by alpha-galactosidase: CHR53_04115.
Globotriaosylceramide <=> Globoside. H2O + Globoside <=> N-Acetyl-D-galactosamine + Globotriaosylceramide (R05963, EC 3.2.1.52). Catalysed by hexosaminidase: CHR53_23370, CHR53_25440.
GM3 <=> GM2. GM2 + H2O <=> GM3 + N-Acetyl-D-galactosamine (R06004, EC 3.2.1.52). Catalysed by hexosaminidase: CHR53_23370, CHR53_25440.
Ethanolamine <=> Acetaldehyde. Ethanolamine <=> Acetaldehyde + Ammonia (R00749, EC 4.3.1.7). Catalysed by ethanolamine ammonia-lyase large subunit: CHR53_16770, CHR53_16810; ethanolamine ammonia-lyase small subunit: CHR53_16765, CHR53_16805; ethanolamine utilization protein EutA: CHR53_16775.
CDP-diacylglycerol <=> Phosphatidylglycerophosphate. CDP-diacylglycerol + sn-Glycerol 3-phosphate <=> CMP + Phosphatidylglycerophosphate (R01801, EC 2.7.8.5). Catalysed by CDP-diacylglycerol---glycerol-3-phosphate 3-phosphatidyltransferase: pgsA (CHR53_09875).
Cardiolipin <=> Phosphatidylglycerol. 2 Phosphatidylglycerol <=> Cardiolipin + Glycerol (R07390, EC 2.7.8.-). Catalysed by cardiolipin synthase A/B: cls (CHR53_08320), cls (CHR53_25615), cls (CHR53_27235).
D-Glucose 6-phosphate <=> D-Glucose. ATP + D-Glucose <=> ADP + D-Glucose 6-phosphate (R00299, EC 2.7.1.2). Catalysed by glucokinase: CHR53_19805, CHR53_24040, CHR53_26065.
D-Glucose 6-phosphate <=> D-Fructose 6-phosphate (R00771, EC 5.3.1.9). Catalysed by glucose-6-phosphate isomerase: CHR53_10830, CHR53_22490.
D-Ornithine <=> 5-Amino-2-oxopentanoic acid. D-Ornithine + 2-Oxo acid <=> 5-Amino-2-oxopentanoic acid + D-Amino acid (R02459, EC 2.6.1.21). Catalysed by D-alanine transaminase: dat.
Lactosylceramide <=> Glucosylceramide. Lactosylceramide + H2O <=> Glucosylceramide + D-Galactose (R03355, EC 3.2.1.23). Catalysed by beta-galactosidase: CHR53_25525.
Lactosylceramide sulfate <=> Gangliotriaosylceramide-II3 sulfate. Gangliotriaosylceramide-II3 sulfate + H2O <=> Lactosylceramide sulfate + N-Acetyl-D-galactosamine (R12963, EC 3.2.1.52). Catalysed by hexosaminidase: CHR53_23370, CHR53_25440.
Glutathione <=> Cys-Gly. Glutathione + H2O <=> Cys-Gly + L-Glutamate (R00494, EC 3.4.19.13). Catalysed by gamma-glutamyltranspeptidase / glutathione hydrolase: ggt (CHR53_13795), CHR53_23450.
Cys-Gly <=> Glycine + L-Cysteine. Cys-Gly + H2O <=> L-Cysteine + Glycine (R00899, EC 3.4.11.1, 3.4.13.-). Catalysed by leucyl aminopeptidase: CHR53_03025, CHR53_22585, CHR53_26075; dipeptidase D: CHR53_25140.
Glutathione <=> (5-L-Glutamyl)-L-amino acid. Glutathione + L-Amino acid <=> Cys-Gly + (5-L-Glutamyl)-L-amino acid (R01262, EC 2.3.2.2). Catalysed by gamma-glutamyltranspeptidase / glutathione hydrolase: ggt, CHR53_23450.
R-S-Glutathione <=> R-S-Cysteinylglycine. R-S-Glutathione + H2O <=> R-S-Cysteinylglycine + L-Glutamate (R03916, EC 2.3.2.2). Catalysed by gamma-glutamyltranspeptidase / glutathione hydrolase: ggt, CHR53_23450.
R-S-Cysteinylglycine <=> S-Substituted L-cysteine. R-S-Cysteinylglycine + H2O <=> S-Substituted L-cysteine + Glycine (R04951, EC 3.4.11.1, 3.4.13.-). Catalysed by leucyl aminopeptidase: CHR53_03025, CHR53_22585, CHR53_26075; dipeptidase D: CHR53_25140.
Glutathione disulfide <=> Glutathione. Hydrogen peroxide + 2 Glutathione <=> Glutathione disulfide + 2 H2O (R00274, EC 1.11.1.9). Catalysed by glutathione peroxidase: CHR53_03050.
L-Fucose <=> L-Fuculose (R03163, EC 5.3.1.25, 5.3.1.3). Catalysed by L-fucose/D-arabinose isomerase: CHR53_22225.
L-Fuculose 1-phosphate <=> Glycerone phosphate. L-Fuculose 1-phosphate <=> Glycerone phosphate + (S)-Lactaldehyde (R02262, EC 4.1.2.17). Catalysed by L-fuculose-phosphate aldolase: CHR53_22235.
Nitroalkane <=> Nitrite. Ethylnitronate + Oxygen + Reduced FMN <=> Acetaldehyde + Nitrite + FMN + H2O (R00025, EC 1.13.12.16). Catalysed by nitronate monooxygenase: CHR53_12605, CHR53_12740, CHR53_19295.
Peptide <=> L-Proline. Peptide + H2O <=> L-Proline + Peptide (R00135, EC 3.4.11.5). Catalysed by proline iminopeptidase: CHR53_12455.
(R)-Malate <=> Pyruvate. (R)-Malate + NAD+ <=> Pyruvate + CO2 + NADH + H+ (R00215, EC 1.1.1.83). Catalysed by tartrate dehydrogenase/decarboxylase / D-malate dehydrogenase: CHR53_02275.
4-Carboxy-4-hydroxy-2-oxoadipate <=> Oxaloacetate. 4-Carboxy-4-hydroxy-2-oxoadipate <=> Oxaloacetate + Pyruvate (R00350, EC 4.1.3.17). Catalysed by 4-hydroxy-4-methyl-2-oxoglutarate aldolase: CHR53_12555.
L-Asparagine <=> L-Aspartate. L-Asparagine + H2O <=> L-Aspartate + Ammonia (R00485, EC 3.5.1.1). Catalysed by L-asparaginase: CHR53_18980.
Formamide <=> Ammonia. Formamide + H2O <=> Formate + Ammonia (R00524, EC 3.5.1.49). Catalysed by formamidase: CHR53_04065.
L-Asparagine <=> L-Aspartate. ATP + L-Aspartate + L-Glutamine + H2O <=> AMP + Diphosphate + L-Asparagine + L-Glutamate (R00578, EC 6.3.5.4). Catalysed by asparagine synthase (glutamine-hydrolysing): asnB (CHR53_13900), asnB (CHR53_21695).
ITP <=> IDP. ITP + H2O <=> IDP + Orthophosphate (R00719, EC 3.6.1.73). Catalysed by inosine/xanthosine triphosphatase: yjjX (CHR53_21515).
ITP <=> IMP. ITP + H2O <=> IMP + Diphosphate (R00720, EC 3.6.1.66). Catalysed by XTP/dITP diphosphohydrolase: CHR53_20940.
ITP <=> IDP. ATP + IDP <=> ADP + ITP (R00722, EC 2.7.4.6). Catalysed by nucleoside-diphosphate kinase: CHR53_18845.
Ethanol <=> Acetaldehyde. Ethanol + NAD+ <=> Acetaldehyde + NADH + H+ (R00754, EC 1.1.1.1). Catalysed by S-(hydroxymethyl)glutathione dehydrogenase / alcohol dehydrogenase: CHR53_14465.
D-Ribose <=> D-Ribose 5-phosphate. ATP + D-Ribose <=> ADP + D-Ribose 5-phosphate (R01051, EC 2.7.1.15). Catalysed by ribokinase: rbsK (CHR53_00925).
ADP-ribose <=> D-Ribose 5-phosphate. ADP-ribose + H2O <=> AMP + D-Ribose 5-phosphate (R01054, EC 3.6.1.13, 3.6.1.-). Catalysed by ADP-ribose diphosphatase: CHR53_19240.
Butanal <=> Butanoyl-CoA. Butanal + CoA + NAD+ <=> Butanoyl-CoA + NADH + H+ (R01172, EC 1.2.1.10). Catalysed by acetaldehyde dehydrogenase (acetylating): CHR53_16755, CHR53_16875.
Butanoylphosphate <=> Butanoyl-CoA. Butanoyl-CoA + Orthophosphate <=> CoA + Butanoylphosphate (R01174, EC 2.3.1.19). Catalysed by phosphate butyryltransferase: CHR53_19435.
O-Acetyl-L-homoserine <=> L-Homocysteine. O-Acetyl-L-homoserine + Hydrogen sulfide <=> L-Homocysteine + Acetate (R01287, EC 2.5.1.49). Catalysed by O-acetylhomoserine (thiol)-lyase: CHR53_22765.
2-Oxosuccinamate <=> Oxaloacetate. 2-Oxosuccinamate + H2O <=> Oxaloacetate + Ammonia (R00348, EC 3.5.1.3). Catalysed by omega-amidase: CHR53_25945.
Acyl-[acyl-carrier protein] <=> trans-2,3-Dehydroacyl-[acyl-carrier protein]. Acyl-[acyl-carrier protein] + NADP+ <=> trans-2,3-Dehydroacyl-[acyl-carrier protein] + NADPH + H+ (R01404, EC 1.3.1.10, 1.3.1.104). Catalysed by enoyl-[acyl-carrier protein] reductase I: CHR53_08390; enoyl-[acyl-carrier protein] reductase III: CHR53_06670.
5-Methylcytosine <=> Thymine. 5-Methylcytosine + H2O <=> Thymine + Ammonia (R01411, EC 3.5.4.1). Catalysed by cytosine/creatinine deaminase: CHR53_13045, CHR53_13050, CHR53_27660.
D-Xylose <=> D-Xylonolactone. D-Xylose + NAD+ <=> D-Xylonolactone + NADH + H+ (R01429, EC 1.1.1.121, 1.1.1.175). Catalysed by D-xylose 1-dehydrogenase (NADP+, D-xylono-1,5-lactone-forming): CHR53_22280.
2-Dehydro-3-deoxy-D-xylonate <=> Pyruvate. 2-Dehydro-3-deoxy-D-xylonate <=> Pyruvate + Glycolaldehyde (R01782, EC 4.1.2.28). Catalysed by 2-dehydro-3-deoxy-D-pentonate aldolase: CHR53_12345.
2-Dehydro-3-deoxy-D-xylonate <=> 2,5-Dioxopentanoate. 2-Dehydro-3-deoxy-D-xylonate <=> 2,5-Dioxopentanoate + H2O (R09186, EC 4.2.1.141). Catalysed by 2-dehydro-3-deoxy-D-arabinonate dehydratase: CHR53_12340.
D-Xylose <=> D-Xylonolactone. D-Xylose + NADP+ <=> D-Xylonolactone + NADPH + H+ (R01430, EC 1.1.1.179). Catalysed by D-xylose 1-dehydrogenase (NADP+, D-xylono-1,5-lactone-forming): CHR53_22280.
Cob(I)alamin <=> Cobamide coenzyme. ATP + Cob(I)alamin <=> Triphosphate + Cobamide coenzyme (R01492, EC 2.5.1.17). Catalysed by cob(I)alamin adenosyltransferase: CHR53_11245.
Deoxycytidine <=> dCMP. dCMP + H2O <=> Deoxycytidine + Orthophosphate (R01664, EC 3.1.3.5). Catalysed by 5'-nucleotidase: CHR53_13480, CHR53_22710; 2',3'-cyclic-nucleotide 2'-phosphodiesterase / 3'-nucleotidase / 5'-nucleotidase: CHR53_23625, CHR53_24000.
